Phenylalanine, tyrosine and tryptophan biosynthesis in Streptococcus pneumoniae SPN994038
Subsystem of Path2Models BMID000000142218, a genome-scale metabolic model of Streptococcus pneumoniae SPN994038. It holds 22 reactions and 18 genes.
The model assigns no subsystems; reactions are grouped by the KEGG pathway of their KEGG reaction, so a group may be only a fragment of its pathway. Arrows are two-way because the pipeline did not curate directions.

- H2O + D-glyceraldehyde 3-phosphate + L-tryptophan zwitterion ⇌ L-serine + (1S,2R)-1-C-(indol-3-yl)glycerol 3-phosphate(2-) in the intracellular. L-serine hydro-lyase [adding 1-C-(indol-3-yl)glycerol 3-phosphate; L-tryptophan and glyceraldehyde-3-phosphate-forming] (EC 4.2.1.20), encoded by SPN994038_15850 or SPN994038_15860.
- indole + D-glyceraldehyde 3-phosphate ⇌ (1S,2R)-1-C-(indol-3-yl)glycerol 3-phosphate(2-) in the intracellular. (1S,2R)-1-C-(indol-3-yl)glycerol 3-phosphate D-glyceraldehyde-3-phosphate-lyase (EC 4.1.2.8, 4.2.1.20), encoded by SPN994038_15850.
- H(+) + 1-(2-carboxylatophenylamino)-1-deoxy-D-ribulose 5-phosphate(3-) ⇌ CO(2) + H2O + (1S,2R)-1-C-(indol-3-yl)glycerol 3-phosphate(2-) in the intracellular. 1-(2-Carboxyphenylamino)-1-deoxy-D-ribulose-5-phosphate carboxy-lyase(cyclizing) (EC 4.1.1.48), encoded by SPN994038_15880.
- H(+) + prephenate ⇌ CO(2) + H2O + keto-phenylpyruvate in the intracellular. prephenate hydro-lyase (decarboxylating; phenylpyruvate-forming) (EC 1.3.1.12, 4.2.1.51, 4.2.1.91), encoded by SPN994038_11890.
- H(+) + L-arogenate(1-) ⇌ CO(2) + H2O + L-phenylalanine in the intracellular. L-arogenate hydro-lyase (decarboxylating; L-phenylalanine-forming) (EC 4.2.1.51, 4.2.1.91), encoded by SPN994038_11890.
- prephenate + NAD(+) ⇌ NADH(2-) + CO(2) + 3-(4-hydroxyphenyl)pyruvate in the intracellular. Prephenate:NAD+ oxidoreductase(decarboxylating) (EC 1.3.1.12, 1.3.1.43, 1.3.1.52), encoded by SPN994038_11930.
- CO(2) + 3-(4-hydroxyphenyl)pyruvate + NADPH ⇌ NADP(+) + prephenate in the intracellular. Prephenate:NADP+ oxidoreductase(decarboxylating) (EC 1.3.1.13, 1.3.1.43), encoded by SPN994038_11930.
- H(+) + NADPH + 3-Dehydroshikimate ⇌ NADP(+) + shikimate in the intracellular. Shikimate:NADP+ 3-oxidoreductase (EC 1.1.1.25, 1.1.1.282), encoded by SPN994038_11960.
- H(+) + 3-phosphoshikimate + ADP ⇌ ATP + shikimate in the intracellular. ATP:shikimate 3-phosphotransferase (EC 2.7.1.71), encoded by SPN994038_11900.
- 3-Dehydroshikimate + pyrroloquinoline quinol(3-) ⇌ pyrroloquinoline quinone + shikimate in the intracellular. Shikimate:pyrroloquinoline-quinone 3-oxidoreductase (EC 1.1.5.8, 1.1.99.25), encoded by SPN994038_11960.
- H(+) + NADH(2-) + 3-Dehydroshikimate ⇌ shikimate + NAD(+) in the intracellular. shikimate:NAD+ 3-oxidoreductase (EC 1.1.1.-, 1.1.1.25, 1.1.1.282), encoded by SPN994038_11960.
- chorismate(2-) ⇌ prephenate in the intracellular. Chorismate pyruvatemutase (EC 5.4.99.5), encoded by SPN994038_11490.
- H2O + L-tryptophan zwitterion ⇌ indole + L-serine in the intracellular. L-serine hydro-lyase (adding indole; L-tryptophan-forming) (EC 4.2.1.122, 4.2.1.20), encoded by SPN994038_15860 or SPN994038_15850.
- H2O + D-erythrose 4-phosphate(2-) + phosphoenolpyruvate ⇌ 7-phospho-2-dehydro-3-deoxy-D-arabino-heptonate + phosphate in the intracellular. Phosphoenolpyruvate:D-erythrose-4-phosphate C-(1-carboxyvinyl)transferase (phosphate hydrolysing, 2-carboxy-2-oxoethyl-forming) (EC 2.5.1.54, 4.1.2.15), encoded by SPN994038_14800 or SPN994038_14810.
- (-)-3-dehydroquinate + phosphate ⇌ 7-phospho-2-dehydro-3-deoxy-D-arabino-heptonate in the intracellular. 2-Dehydro-3-deoxy-D-arabino-heptonate 7-phosphate phosphate-lyase (cyclyzing) (EC 4.2.3.4, 4.6.1.3), encoded by SPN994038_11950.
- anthranilate + 5-phosphoribosyl diphosphate ⇌ diphosphate(3-) + N-(5-phosphonato-beta-D-ribosyl)anthranilate in the intracellular. N-(5-Phospho-D-ribosyl)anthranilate:pyrophosphate phosphoribosyl-transferase (EC 2.4.2.18), encoded by SPN994038_15890.
- N-(5-phosphonato-beta-D-ribosyl)anthranilate ⇌ 1-(2-carboxylatophenylamino)-1-deoxy-D-ribulose 5-phosphate(3-) in the intracellular. N-(5-Phospho-beta-D-ribosyl)anthranilate ketol-isomerase (EC 5.3.1.24), encoded by SPN994038_15870.
- H(+) + anthranilate + H2O + pyruvate ⇌ NH4(+) + chorismate(2-) in the intracellular. chorismate pyruvate-lyase (amino-accepting; anthranilate-forming) (EC 4.1.3.27), encoded by SPN994038_15900 or SPN994038_15910.
- chorismate(2-) + phosphate ⇌ 5-O-(1-carboxylatovinyl)-3-phosphonatoshikimate in the intracellular. 5-O-(1-Carboxyvinyl)-3-phosphoshikimate phosphate-lyase (chorismate-forming) (EC 4.2.3.5), encoded by SPN994038_11940.
- 3-phosphoshikimate + phosphoenolpyruvate ⇌ 5-O-(1-carboxylatovinyl)-3-phosphonatoshikimate + phosphate in the intracellular. Phosphoenolpyruvate:3-phosphoshikimate 5-O-(1-carboxyvinyl)-transferase (EC 2.5.1.19), encoded by SPN994038_11910.
- H(+) + anthranilate + pyruvate + L-glutamate ⇌ chorismate(2-) + L-glutamine zwitterion in the intracellular. Chorismate pyruvate-lyase (amino-accepting) (EC 4.1.3.27), encoded by SPN994038_15900 or SPN994038_15910.
- H2O + 3-Dehydroshikimate ⇌ (-)-3-dehydroquinate in the intracellular. 3-Dehydroquinate hydro-lyase (EC 4.2.1.10), encoded by SPN994038_11970.